thymine degradation in an organism or community that the file does not name
Subsystem of Oscillatoria-nigro-viridis (paromita98/RECONSTRUCTION-OF-GENOME-SCALE-METABOLIC-MODEL), a genome-scale metabolic model of an organism or community that the file does not name. It holds 11 reactions and 1 gene.

1. 5,6-Dihydrouracil:NADP+ oxidoreductase, EC 1.3.1.2
   NADP + Hydrouracil <=> H+ + NADPH + Uracil  (cytosol)
   KEGG R00978; MetaNetX MNXR97814

2. 5,6-Dihydrothymine:NADP+ oxidoreductase, EC 1.3.1.2
   NADP + Dihydrothymine <=> H+ + NADPH + Thymine  (cytosol)
   MetaNetX MNXR97815

3. 5,6-Dihydrouracil amidohydrolase, EC 3.5.2.2
   H2O + Hydrouracil => H+ + 3-Ureidopropanoate  (cytosol)
   KEGG R02269; MetaNetX MNXR97432

4. N-Carbamoyl-beta-alanine amidohydrolase, EC 3.5.1.6
   H2O + 2 H+ + 3-Ureidopropanoate => CO2 + NH3 + beta-Alanine  (cytosol)
   Genes: NC_019729_1_1142404_1143186
   KEGG R00905; MetaNetX MNXR96347

5. 5,6-Dihydrothymine amidohydrolase, EC 3.5.2.2
   H2O + Dihydrothymine <=> H+ + 3-Ureidoisobutyrate  (cytosol)

6. 3-Ureidoisobutyrate amidohydrolase, EC 3.5.1.6
   H2O + 2 H+ + 3-Ureidoisobutyrate => CO2 + NH3 + 3-Aminoisobutanoate  (cytosol)
   Genes: NC_019729_1_1142404_1143186

7. 3-Ureidoisobutyrate amidohydrolase, EC 3.5.1.6
   H2O + 2 H+ + 3-Ureidoisobutyrate => CO2 + NH3 + D-3-Amino-isobutanoate  (cytosol)
   Genes: NC_019729_1_1142404_1143186

8. 3-Ureidoisobutyrate amidohydrolase, EC 3.5.1.6
   H2O + 2 H+ + 3-Ureidoisobutyrate => CO2 + NH3 + L-3-Amino-isobutyrate  (cytosol)
   Genes: NC_019729_1_1142404_1143186

9. 5,6-dihydro-5-fluorouracil:NADP+ 5-oxidoreductase, EC 1.3.1.2
   H+ + NADPH + 5-FU <=> NADP + 5-Fluorodihydrouracil  (cytosol)
   KEGG R08226; MetaNetX MNXR95070

10. 5,6-dihydro-5-fluorouracil amidohydrolase, EC 3.5.2.2
   H2O + 5-Fluorodihydrouracil <=> H+ + 2-Fluoro-3-ureidopropionic acid  (cytosol)
   KEGG R08227; MetaNetX MNXR95055

11. alpha-fluoro-beta-ureidopropionic acid amidohydrolase, EC 3.5.1.6
   H2O + 2 H+ + 2-Fluoro-3-ureidopropionic acid => CO2 + NH3 + alpha-Fluoro-beta-alanine  (cytosol)
   Genes: NC_019729_1_1142404_1143186
   KEGG R08228; MetaNetX MNXR95504